One subsystem of ecModel (SysBioChalmers/EnzymeConstrained_humanModels), a genome-scale metabolic model of Homo sapiens: 702 reactions and 5 genes (part 2 of 4).

reaction | equation | compartment | EC | gene rule | PMID
(reversible) (No2) | 0.00023148 prot_O95573 [extracellular] + pmet_HMR_0255_REV [cytosol] → (13Z)-octadecenoic acid [cytosol] + ATP [cytosol] + CoA [cytosol] | several | - | ACSL3 | -
(reversible) (No3) | 0.00023148 prot_O14975 [extracellular] + pmet_HMR_0255_REV [cytosol] → (13Z)-octadecenoic acid [cytosol] + ATP [cytosol] + CoA [cytosol] | several | - | SLC27A2 | -
(reversible) (No4) | 0.00023148 prot_P33121 [extracellular] + pmet_HMR_0255_REV [cytosol] → (13Z)-octadecenoic acid [cytosol] + ATP [cytosol] + CoA [cytosol] | several | - | ACSL1 | -
(reversible) (No5) | 0.00023148 prot_Q9ULC5 [extracellular] + pmet_HMR_0255_REV [cytosol] → (13Z)-octadecenoic acid [cytosol] + ATP [cytosol] + CoA [cytosol] | several | - | ACSL5 | -
(reversible) (No2) | 0.0095785 prot_O95573 [extracellular] + pmet_HMR_0271_REV [cytosol] → (13Z)-octadecenoyl-CoA [cytosol] + AMP [cytosol] + PPi [cytosol] | several | - | ACSL3 | -
(reversible) (No3) | 0.0095785 prot_O14975 [extracellular] + pmet_HMR_0271_REV [cytosol] → (13Z)-octadecenoyl-CoA [cytosol] + AMP [cytosol] + PPi [cytosol] | several | - | SLC27A2 | -
(reversible) (No4) | 0.0095785 prot_P33121 [extracellular] + pmet_HMR_0271_REV [cytosol] → (13Z)-octadecenoyl-CoA [cytosol] + AMP [cytosol] + PPi [cytosol] | several | - | ACSL1 | -
(reversible) (No5) | 0.0095785 prot_Q9ULC5 [extracellular] + pmet_HMR_0271_REV [cytosol] → (13Z)-octadecenoyl-CoA [cytosol] + AMP [cytosol] + PPi [cytosol] | several | - | ACSL5 | -
(No2) | 0.00023148 prot_O95573 [extracellular] + pmet_HMR_0271 [cytosol] → (7Z)-octadecenoic acid [cytosol] + ATP [cytosol] + CoA [cytosol] | several | - | ACSL3 | -
(No3) | 0.00023148 prot_O14975 [extracellular] + pmet_HMR_0271 [cytosol] → (7Z)-octadecenoic acid [cytosol] + ATP [cytosol] + CoA [cytosol] | several | - | SLC27A2 | -
(No4) | 0.00023148 prot_P33121 [extracellular] + pmet_HMR_0271 [cytosol] → (7Z)-octadecenoic acid [cytosol] + ATP [cytosol] + CoA [cytosol] | several | - | ACSL1 | -
(No5) | 0.00023148 prot_Q9ULC5 [extracellular] + pmet_HMR_0271 [cytosol] → (7Z)-octadecenoic acid [cytosol] + ATP [cytosol] + CoA [cytosol] | several | - | ACSL5 | -
(No2) | 0.0095785 prot_O95573 [extracellular] + pmet_HMR_0255 [cytosol] → (13Z)-octadecenoyl-CoA [cytosol] + AMP [cytosol] + PPi [cytosol] | several | - | ACSL3 | -
(No3) | 0.0095785 prot_O14975 [extracellular] + pmet_HMR_0255 [cytosol] → (13Z)-octadecenoyl-CoA [cytosol] + AMP [cytosol] + PPi [cytosol] | several | - | SLC27A2 | -
(No4) | 0.0095785 prot_P33121 [extracellular] + pmet_HMR_0255 [cytosol] → (13Z)-octadecenoyl-CoA [cytosol] + AMP [cytosol] + PPi [cytosol] | several | - | ACSL1 | -
(No5) | 0.0095785 prot_Q9ULC5 [extracellular] + pmet_HMR_0255 [cytosol] → (13Z)-octadecenoyl-CoA [cytosol] + AMP [cytosol] + PPi [cytosol] | several | - | ACSL5 | -
(arm) | AMP + cis-vaccenoyl-CoA + PPi → pmet_HMR_0259 | cytosol | - | ACSL4 or ACSL3 or SLC27A2 or ACSL1 or ACSL5 | -
(No1) | 0.00023148 prot_O60488 [extracellular] + pmet_HMR_0259 [cytosol] → ATP [cytosol] + cis-vaccenic acid [cytosol] + CoA [cytosol] | several | - | ACSL4 | -
(reversible) (arm) | ATP + cis-vaccenic acid + CoA → pmet_HMR_0259_REV | cytosol | - | ACSL4 or ACSL3 or SLC27A2 or ACSL1 or ACSL5 | -
(reversible) (No1) | 0.0095785 prot_O60488 [extracellular] + pmet_HMR_0259_REV [cytosol] → AMP [cytosol] + cis-vaccenoyl-CoA [cytosol] + PPi [cytosol] | several | - | ACSL4 | -
(reversible) (No2) | 0.0095785 prot_O95573 [extracellular] + pmet_HMR_0259_REV [cytosol] → AMP [cytosol] + cis-vaccenoyl-CoA [cytosol] + PPi [cytosol] | several | - | ACSL3 | -
(reversible) (No3) | 0.0095785 prot_O14975 [extracellular] + pmet_HMR_0259_REV [cytosol] → AMP [cytosol] + cis-vaccenoyl-CoA [cytosol] + PPi [cytosol] | several | - | SLC27A2 | -
(reversible) (No4) | 0.0095785 prot_P33121 [extracellular] + pmet_HMR_0259_REV [cytosol] → AMP [cytosol] + cis-vaccenoyl-CoA [cytosol] + PPi [cytosol] | several | - | ACSL1 | -
(reversible) (No5) | 0.0095785 prot_Q9ULC5 [extracellular] + pmet_HMR_0259_REV [cytosol] → AMP [cytosol] + cis-vaccenoyl-CoA [cytosol] + PPi [cytosol] | several | - | ACSL5 | -
(No2) | 0.00023148 prot_O95573 [extracellular] + pmet_HMR_0259 [cytosol] → ATP [cytosol] + cis-vaccenic acid [cytosol] + CoA [cytosol] | several | - | ACSL3 | -
(No3) | 0.00023148 prot_O14975 [extracellular] + pmet_HMR_0259 [cytosol] → ATP [cytosol] + cis-vaccenic acid [cytosol] + CoA [cytosol] | several | - | SLC27A2 | -
(No4) | 0.00023148 prot_P33121 [extracellular] + pmet_HMR_0259 [cytosol] → ATP [cytosol] + cis-vaccenic acid [cytosol] + CoA [cytosol] | several | - | ACSL1 | -
(No5) | 0.00023148 prot_Q9ULC5 [extracellular] + pmet_HMR_0259 [cytosol] → ATP [cytosol] + cis-vaccenic acid [cytosol] + CoA [cytosol] | several | - | ACSL5 | -
(arm) | (9E)-octadecenoyl-CoA + AMP + PPi → pmet_HMR_0267 | cytosol | - | ACSL4 or ACSL3 or SLC27A2 or ACSL1 or ACSL5 | -
(No1) | 0.00023148 prot_O60488 [extracellular] + pmet_HMR_0267 [cytosol] → ATP [cytosol] + CoA [cytosol] + elaidate [cytosol] | several | - | ACSL4 | -
(reversible) (arm) | ATP + CoA + elaidate → pmet_HMR_0267_REV | cytosol | - | ACSL4 or ACSL3 or SLC27A2 or ACSL1 or ACSL5 | -
(reversible) (No1) | 0.0095785 prot_O60488 [extracellular] + pmet_HMR_0267_REV [cytosol] → (9E)-octadecenoyl-CoA [cytosol] + AMP [cytosol] + PPi [cytosol] | several | - | ACSL4 | -
(reversible) (No2) | 0.0095785 prot_O95573 [extracellular] + pmet_HMR_0267_REV [cytosol] → (9E)-octadecenoyl-CoA [cytosol] + AMP [cytosol] + PPi [cytosol] | several | - | ACSL3 | -
(reversible) (No3) | 0.0095785 prot_O14975 [extracellular] + pmet_HMR_0267_REV [cytosol] → (9E)-octadecenoyl-CoA [cytosol] + AMP [cytosol] + PPi [cytosol] | several | - | SLC27A2 | -
(reversible) (No4) | 0.0095785 prot_P33121 [extracellular] + pmet_HMR_0267_REV [cytosol] → (9E)-octadecenoyl-CoA [cytosol] + AMP [cytosol] + PPi [cytosol] | several | - | ACSL1 | -
(reversible) (No5) | 0.0095785 prot_Q9ULC5 [extracellular] + pmet_HMR_0267_REV [cytosol] → (9E)-octadecenoyl-CoA [cytosol] + AMP [cytosol] + PPi [cytosol] | several | - | ACSL5 | -
(No2) | 0.00023148 prot_O95573 [extracellular] + pmet_HMR_0267 [cytosol] → ATP [cytosol] + CoA [cytosol] + elaidate [cytosol] | several | - | ACSL3 | -
(No3) | 0.00023148 prot_O14975 [extracellular] + pmet_HMR_0267 [cytosol] → ATP [cytosol] + CoA [cytosol] + elaidate [cytosol] | several | - | SLC27A2 | -
(No4) | 0.00023148 prot_P33121 [extracellular] + pmet_HMR_0267 [cytosol] → ATP [cytosol] + CoA [cytosol] + elaidate [cytosol] | several | - | ACSL1 | -
(No5) | 0.00023148 prot_Q9ULC5 [extracellular] + pmet_HMR_0267 [cytosol] → ATP [cytosol] + CoA [cytosol] + elaidate [cytosol] | several | - | ACSL5 | -
(arm) | (6Z,9Z)-octadecadienoic acid + ATP + CoA → pmet_HMR_0275 | cytosol | - | ACSL4 or ACSL3 or SLC27A2 or ACSL1 or ACSL5 | -
(No1) | 0.0095785 prot_O60488 [extracellular] + pmet_HMR_0275 [cytosol] → (6Z,9Z)-octadecadienoyl-CoA [cytosol] + AMP [cytosol] + PPi [cytosol] | several | - | ACSL4 | -
(reversible) (arm) | (6Z,9Z)-octadecadienoyl-CoA + AMP + PPi → pmet_HMR_0275_REV | cytosol | - | ACSL4 or ACSL3 or SLC27A2 or ACSL1 or ACSL5 | -
(reversible) (No1) | 0.00023148 prot_O60488 [extracellular] + pmet_HMR_0275_REV [cytosol] → (6Z,9Z)-octadecadienoic acid [cytosol] + ATP [cytosol] + CoA [cytosol] | several | - | ACSL4 | -
(reversible) (No2) | 0.00023148 prot_O95573 [extracellular] + pmet_HMR_0275_REV [cytosol] → (6Z,9Z)-octadecadienoic acid [cytosol] + ATP [cytosol] + CoA [cytosol] | several | - | ACSL3 | -
(reversible) (No3) | 0.00023148 prot_O14975 [extracellular] + pmet_HMR_0275_REV [cytosol] → (6Z,9Z)-octadecadienoic acid [cytosol] + ATP [cytosol] + CoA [cytosol] | several | - | SLC27A2 | -
(reversible) (No4) | 0.00023148 prot_P33121 [extracellular] + pmet_HMR_0275_REV [cytosol] → (6Z,9Z)-octadecadienoic acid [cytosol] + ATP [cytosol] + CoA [cytosol] | several | - | ACSL1 | -
(reversible) (No5) | 0.00023148 prot_Q9ULC5 [extracellular] + pmet_HMR_0275_REV [cytosol] → (6Z,9Z)-octadecadienoic acid [cytosol] + ATP [cytosol] + CoA [cytosol] | several | - | ACSL5 | -
(No2) | 0.0095785 prot_O95573 [extracellular] + pmet_HMR_0275 [cytosol] → (6Z,9Z)-octadecadienoyl-CoA [cytosol] + AMP [cytosol] + PPi [cytosol] | several | - | ACSL3 | -
(No3) | 0.0095785 prot_O14975 [extracellular] + pmet_HMR_0275 [cytosol] → (6Z,9Z)-octadecadienoyl-CoA [cytosol] + AMP [cytosol] + PPi [cytosol] | several | - | SLC27A2 | -
(No4) | 0.0095785 prot_P33121 [extracellular] + pmet_HMR_0275 [cytosol] → (6Z,9Z)-octadecadienoyl-CoA [cytosol] + AMP [cytosol] + PPi [cytosol] | several | - | ACSL1 | -
(No5) | 0.0095785 prot_Q9ULC5 [extracellular] + pmet_HMR_0275 [cytosol] → (6Z,9Z)-octadecadienoyl-CoA [cytosol] + AMP [cytosol] + PPi [cytosol] | several | - | ACSL5 | -
(arm) | AMP + nonadecanoyl-CoA + PPi → pmet_HMR_0279 | cytosol | - | ACSL4 or ACSL3 or SLC27A2 or ACSL1 or ACSL5 | -
(No1) | 0.00023148 prot_O60488 [extracellular] + pmet_HMR_0279 [cytosol] → ATP [cytosol] + CoA [cytosol] + nonadecylic acid [cytosol] | several | - | ACSL4 | -
(reversible) (arm) | ATP + CoA + nonadecylic acid → pmet_HMR_0279_REV | cytosol | - | ACSL4 or ACSL3 or SLC27A2 or ACSL1 or ACSL5 | -
(reversible) (No1) | 0.0095785 prot_O60488 [extracellular] + pmet_HMR_0279_REV [cytosol] → AMP [cytosol] + nonadecanoyl-CoA [cytosol] + PPi [cytosol] | several | - | ACSL4 | -
(reversible) (No2) | 0.0095785 prot_O95573 [extracellular] + pmet_HMR_0279_REV [cytosol] → AMP [cytosol] + nonadecanoyl-CoA [cytosol] + PPi [cytosol] | several | - | ACSL3 | -
(reversible) (No3) | 0.0095785 prot_O14975 [extracellular] + pmet_HMR_0279_REV [cytosol] → AMP [cytosol] + nonadecanoyl-CoA [cytosol] + PPi [cytosol] | several | - | SLC27A2 | -
(reversible) (No4) | 0.0095785 prot_P33121 [extracellular] + pmet_HMR_0279_REV [cytosol] → AMP [cytosol] + nonadecanoyl-CoA [cytosol] + PPi [cytosol] | several | - | ACSL1 | -
(reversible) (No5) | 0.0095785 prot_Q9ULC5 [extracellular] + pmet_HMR_0279_REV [cytosol] → AMP [cytosol] + nonadecanoyl-CoA [cytosol] + PPi [cytosol] | several | - | ACSL5 | -
(No2) | 0.00023148 prot_O95573 [extracellular] + pmet_HMR_0279 [cytosol] → ATP [cytosol] + CoA [cytosol] + nonadecylic acid [cytosol] | several | - | ACSL3 | -
(No3) | 0.00023148 prot_O14975 [extracellular] + pmet_HMR_0279 [cytosol] → ATP [cytosol] + CoA [cytosol] + nonadecylic acid [cytosol] | several | - | SLC27A2 | -
(No4) | 0.00023148 prot_P33121 [extracellular] + pmet_HMR_0279 [cytosol] → ATP [cytosol] + CoA [cytosol] + nonadecylic acid [cytosol] | several | - | ACSL1 | -
(No5) | 0.00023148 prot_Q9ULC5 [extracellular] + pmet_HMR_0279 [cytosol] → ATP [cytosol] + CoA [cytosol] + nonadecylic acid [cytosol] | several | - | ACSL5 | -
(arm) | AMP + eicosanoyl-CoA + PPi → pmet_HMR_0283 | cytosol | - | ACSL4 or ACSL3 or SLC27A2 or ACSL1 or ACSL5 | -
(No1) | 0.00023148 prot_O60488 [extracellular] + pmet_HMR_0283 [cytosol] → ATP [cytosol] + CoA [cytosol] + eicosanoate [cytosol] | several | - | ACSL4 | -
(reversible) (arm) | ATP + CoA + eicosanoate → pmet_HMR_0283_REV | cytosol | - | ACSL4 or ACSL3 or SLC27A2 or ACSL1 or ACSL5 | -
(reversible) (No1) | 0.0095785 prot_O60488 [extracellular] + pmet_HMR_0283_REV [cytosol] → AMP [cytosol] + eicosanoyl-CoA [cytosol] + PPi [cytosol] | several | - | ACSL4 | -
(reversible) (No2) | 0.0095785 prot_O95573 [extracellular] + pmet_HMR_0283_REV [cytosol] → AMP [cytosol] + eicosanoyl-CoA [cytosol] + PPi [cytosol] | several | - | ACSL3 | -
(reversible) (No3) | 0.0095785 prot_O14975 [extracellular] + pmet_HMR_0283_REV [cytosol] → AMP [cytosol] + eicosanoyl-CoA [cytosol] + PPi [cytosol] | several | - | SLC27A2 | -
(reversible) (No4) | 0.0095785 prot_P33121 [extracellular] + pmet_HMR_0283_REV [cytosol] → AMP [cytosol] + eicosanoyl-CoA [cytosol] + PPi [cytosol] | several | - | ACSL1 | -
(reversible) (No5) | 0.0095785 prot_Q9ULC5 [extracellular] + pmet_HMR_0283_REV [cytosol] → AMP [cytosol] + eicosanoyl-CoA [cytosol] + PPi [cytosol] | several | - | ACSL5 | -
(No2) | 0.00023148 prot_O95573 [extracellular] + pmet_HMR_0283 [cytosol] → ATP [cytosol] + CoA [cytosol] + eicosanoate [cytosol] | several | - | ACSL3 | -
(No3) | 0.00023148 prot_O14975 [extracellular] + pmet_HMR_0283 [cytosol] → ATP [cytosol] + CoA [cytosol] + eicosanoate [cytosol] | several | - | SLC27A2 | -
(No4) | 0.00023148 prot_P33121 [extracellular] + pmet_HMR_0283 [cytosol] → ATP [cytosol] + CoA [cytosol] + eicosanoate [cytosol] | several | - | ACSL1 | -
(No5) | 0.00023148 prot_Q9ULC5 [extracellular] + pmet_HMR_0283 [cytosol] → ATP [cytosol] + CoA [cytosol] + eicosanoate [cytosol] | several | - | ACSL5 | -
(arm) | (13Z)-eicosenoic acid + ATP + CoA → pmet_HMR_0289 | cytosol | - | ACSL4 or ACSL3 or SLC27A2 or ACSL1 or ACSL5 | -
(No1) | 0.0095785 prot_O60488 [extracellular] + pmet_HMR_0289 [cytosol] → (13Z)-eicosenoyl-CoA [cytosol] + AMP [cytosol] + PPi [cytosol] | several | - | ACSL4 | -
(reversible) (arm) | (13Z)-eicosenoyl-CoA + AMP + PPi → pmet_HMR_0289_REV | cytosol | - | ACSL4 or ACSL3 or SLC27A2 or ACSL1 or ACSL5 | -
(reversible) (No1) | 0.00023148 prot_O60488 [extracellular] + pmet_HMR_0289_REV [cytosol] → (13Z)-eicosenoic acid [cytosol] + ATP [cytosol] + CoA [cytosol] | several | - | ACSL4 | -
(reversible) (No2) | 0.00023148 prot_O95573 [extracellular] + pmet_HMR_0289_REV [cytosol] → (13Z)-eicosenoic acid [cytosol] + ATP [cytosol] + CoA [cytosol] | several | - | ACSL3 | -
(reversible) (No3) | 0.00023148 prot_O14975 [extracellular] + pmet_HMR_0289_REV [cytosol] → (13Z)-eicosenoic acid [cytosol] + ATP [cytosol] + CoA [cytosol] | several | - | SLC27A2 | -
(reversible) (No4) | 0.00023148 prot_P33121 [extracellular] + pmet_HMR_0289_REV [cytosol] → (13Z)-eicosenoic acid [cytosol] + ATP [cytosol] + CoA [cytosol] | several | - | ACSL1 | -
(reversible) (No5) | 0.00023148 prot_Q9ULC5 [extracellular] + pmet_HMR_0289_REV [cytosol] → (13Z)-eicosenoic acid [cytosol] + ATP [cytosol] + CoA [cytosol] | several | - | ACSL5 | -
(No2) | 0.0095785 prot_O95573 [extracellular] + pmet_HMR_0289 [cytosol] → (13Z)-eicosenoyl-CoA [cytosol] + AMP [cytosol] + PPi [cytosol] | several | - | ACSL3 | -
(No3) | 0.0095785 prot_O14975 [extracellular] + pmet_HMR_0289 [cytosol] → (13Z)-eicosenoyl-CoA [cytosol] + AMP [cytosol] + PPi [cytosol] | several | - | SLC27A2 | -
(No4) | 0.0095785 prot_P33121 [extracellular] + pmet_HMR_0289 [cytosol] → (13Z)-eicosenoyl-CoA [cytosol] + AMP [cytosol] + PPi [cytosol] | several | - | ACSL1 | -
(No5) | 0.0095785 prot_Q9ULC5 [extracellular] + pmet_HMR_0289 [cytosol] → (13Z)-eicosenoyl-CoA [cytosol] + AMP [cytosol] + PPi [cytosol] | several | - | ACSL5 | -
(arm) | (11Z)-eicosenoyl-CoA + AMP + PPi → pmet_HMR_0293 | cytosol | - | ACSL4 or ACSL3 or SLC27A2 or ACSL1 or ACSL5 | -
(No1) | 0.00023148 prot_O60488 [extracellular] + pmet_HMR_0293 [cytosol] → ATP [cytosol] + cis-gondoic acid [cytosol] + CoA [cytosol] | several | - | ACSL4 | -
(reversible) (arm) | ATP + cis-gondoic acid + CoA → pmet_HMR_0293_REV | cytosol | - | ACSL4 or ACSL3 or SLC27A2 or ACSL1 or ACSL5 | -
(reversible) (No1) | 0.0095785 prot_O60488 [extracellular] + pmet_HMR_0293_REV [cytosol] → (11Z)-eicosenoyl-CoA [cytosol] + AMP [cytosol] + PPi [cytosol] | several | - | ACSL4 | -
(reversible) (No2) | 0.0095785 prot_O95573 [extracellular] + pmet_HMR_0293_REV [cytosol] → (11Z)-eicosenoyl-CoA [cytosol] + AMP [cytosol] + PPi [cytosol] | several | - | ACSL3 | -
(reversible) (No3) | 0.0095785 prot_O14975 [extracellular] + pmet_HMR_0293_REV [cytosol] → (11Z)-eicosenoyl-CoA [cytosol] + AMP [cytosol] + PPi [cytosol] | several | - | SLC27A2 | -
(reversible) (No4) | 0.0095785 prot_P33121 [extracellular] + pmet_HMR_0293_REV [cytosol] → (11Z)-eicosenoyl-CoA [cytosol] + AMP [cytosol] + PPi [cytosol] | several | - | ACSL1 | -
(reversible) (No5) | 0.0095785 prot_Q9ULC5 [extracellular] + pmet_HMR_0293_REV [cytosol] → (11Z)-eicosenoyl-CoA [cytosol] + AMP [cytosol] + PPi [cytosol] | several | - | ACSL5 | -
(No2) | 0.00023148 prot_O95573 [extracellular] + pmet_HMR_0293 [cytosol] → ATP [cytosol] + cis-gondoic acid [cytosol] + CoA [cytosol] | several | - | ACSL3 | -
(No3) | 0.00023148 prot_O14975 [extracellular] + pmet_HMR_0293 [cytosol] → ATP [cytosol] + cis-gondoic acid [cytosol] + CoA [cytosol] | several | - | SLC27A2 | -
(No4) | 0.00023148 prot_P33121 [extracellular] + pmet_HMR_0293 [cytosol] → ATP [cytosol] + cis-gondoic acid [cytosol] + CoA [cytosol] | several | - | ACSL1 | -
(No5) | 0.00023148 prot_Q9ULC5 [extracellular] + pmet_HMR_0293 [cytosol] → ATP [cytosol] + cis-gondoic acid [cytosol] + CoA [cytosol] | several | - | ACSL5 | -
(arm) | 9-eicosenoic acid + ATP + CoA → pmet_HMR_0297 | cytosol | - | ACSL4 or ACSL3 or SLC27A2 or ACSL1 or ACSL5 | -
(No1) | 0.0095785 prot_O60488 [extracellular] + pmet_HMR_0297 [cytosol] → 9-eicosenoyl-CoA [cytosol] + AMP [cytosol] + PPi [cytosol] | several | - | ACSL4 | -
(reversible) (arm) | 9-eicosenoyl-CoA + AMP + PPi → pmet_HMR_0297_REV | cytosol | - | ACSL4 or ACSL3 or SLC27A2 or ACSL1 or ACSL5 | -
(reversible) (No1) | 0.00023148 prot_O60488 [extracellular] + pmet_HMR_0297_REV [cytosol] → 9-eicosenoic acid [cytosol] + ATP [cytosol] + CoA [cytosol] | several | - | ACSL4 | -
(reversible) (No2) | 0.00023148 prot_O95573 [extracellular] + pmet_HMR_0297_REV [cytosol] → 9-eicosenoic acid [cytosol] + ATP [cytosol] + CoA [cytosol] | several | - | ACSL3 | -
(reversible) (No3) | 0.00023148 prot_O14975 [extracellular] + pmet_HMR_0297_REV [cytosol] → 9-eicosenoic acid [cytosol] + ATP [cytosol] + CoA [cytosol] | several | - | SLC27A2 | -
(reversible) (No4) | 0.00023148 prot_P33121 [extracellular] + pmet_HMR_0297_REV [cytosol] → 9-eicosenoic acid [cytosol] + ATP [cytosol] + CoA [cytosol] | several | - | ACSL1 | -
(reversible) (No5) | 0.00023148 prot_Q9ULC5 [extracellular] + pmet_HMR_0297_REV [cytosol] → 9-eicosenoic acid [cytosol] + ATP [cytosol] + CoA [cytosol] | several | - | ACSL5 | -
(No2) | 0.0095785 prot_O95573 [extracellular] + pmet_HMR_0297 [cytosol] → 9-eicosenoyl-CoA [cytosol] + AMP [cytosol] + PPi [cytosol] | several | - | ACSL3 | -
(No3) | 0.0095785 prot_O14975 [extracellular] + pmet_HMR_0297 [cytosol] → 9-eicosenoyl-CoA [cytosol] + AMP [cytosol] + PPi [cytosol] | several | - | SLC27A2 | -
(No4) | 0.0095785 prot_P33121 [extracellular] + pmet_HMR_0297 [cytosol] → 9-eicosenoyl-CoA [cytosol] + AMP [cytosol] + PPi [cytosol] | several | - | ACSL1 | -
(No5) | 0.0095785 prot_Q9ULC5 [extracellular] + pmet_HMR_0297 [cytosol] → 9-eicosenoyl-CoA [cytosol] + AMP [cytosol] + PPi [cytosol] | several | - | ACSL5 | -
(arm) | (8Z,11Z)-eicosadienoyl-CoA + AMP + PPi → pmet_HMR_0301 | cytosol | - | ACSL4 or ACSL3 or SLC27A2 or ACSL1 or ACSL5 | -
(No1) | 0.00023148 prot_O60488 [extracellular] + pmet_HMR_0301 [cytosol] → 8,11-eicosadienoic acid [cytosol] + ATP [cytosol] + CoA [cytosol] | several | - | ACSL4 | -
(reversible) (arm) | 8,11-eicosadienoic acid + ATP + CoA → pmet_HMR_0301_REV | cytosol | - | ACSL4 or ACSL3 or SLC27A2 or ACSL1 or ACSL5 | -
(reversible) (No1) | 0.0095785 prot_O60488 [extracellular] + pmet_HMR_0301_REV [cytosol] → (8Z,11Z)-eicosadienoyl-CoA [cytosol] + AMP [cytosol] + PPi [cytosol] | several | - | ACSL4 | -
(reversible) (No2) | 0.0095785 prot_O95573 [extracellular] + pmet_HMR_0301_REV [cytosol] → (8Z,11Z)-eicosadienoyl-CoA [cytosol] + AMP [cytosol] + PPi [cytosol] | several | - | ACSL3 | -
(reversible) (No3) | 0.0095785 prot_O14975 [extracellular] + pmet_HMR_0301_REV [cytosol] → (8Z,11Z)-eicosadienoyl-CoA [cytosol] + AMP [cytosol] + PPi [cytosol] | several | - | SLC27A2 | -
(reversible) (No4) | 0.0095785 prot_P33121 [extracellular] + pmet_HMR_0301_REV [cytosol] → (8Z,11Z)-eicosadienoyl-CoA [cytosol] + AMP [cytosol] + PPi [cytosol] | several | - | ACSL1 | -
(reversible) (No5) | 0.0095785 prot_Q9ULC5 [extracellular] + pmet_HMR_0301_REV [cytosol] → (8Z,11Z)-eicosadienoyl-CoA [cytosol] + AMP [cytosol] + PPi [cytosol] | several | - | ACSL5 | -
(No2) | 0.00023148 prot_O95573 [extracellular] + pmet_HMR_0301 [cytosol] → 8,11-eicosadienoic acid [cytosol] + ATP [cytosol] + CoA [cytosol] | several | - | ACSL3 | -
(No3) | 0.00023148 prot_O14975 [extracellular] + pmet_HMR_0301 [cytosol] → 8,11-eicosadienoic acid [cytosol] + ATP [cytosol] + CoA [cytosol] | several | - | SLC27A2 | -
(No4) | 0.00023148 prot_P33121 [extracellular] + pmet_HMR_0301 [cytosol] → 8,11-eicosadienoic acid [cytosol] + ATP [cytosol] + CoA [cytosol] | several | - | ACSL1 | -
(No5) | 0.00023148 prot_Q9ULC5 [extracellular] + pmet_HMR_0301 [cytosol] → 8,11-eicosadienoic acid [cytosol] + ATP [cytosol] + CoA [cytosol] | several | - | ACSL5 | -
(arm) | (5Z,8Z,11Z)-eicosatrienoyl-CoA + AMP + H+ + PPi → pmet_HMR_0305 | cytosol | - | ACSL4 or ACSL3 or SLC27A2 or ACSL1 or ACSL5 | -
(No1) | 0.00023148 prot_O60488 [extracellular] + pmet_HMR_0305 [cytosol] → ATP [cytosol] + CoA [cytosol] + mead acid [cytosol] | several | - | ACSL4 | -
(reversible) (arm) | ATP + CoA + mead acid → pmet_HMR_0305_REV | cytosol | - | ACSL4 or ACSL3 or SLC27A2 or ACSL1 or ACSL5 | -
(reversible) (No1) | 0.0095785 prot_O60488 [extracellular] + pmet_HMR_0305_REV [cytosol] → (5Z,8Z,11Z)-eicosatrienoyl-CoA [cytosol] + AMP [cytosol] + H+ [cytosol] + PPi [cytosol] | several | - | ACSL4 | -
(reversible) (No2) | 0.0095785 prot_O95573 [extracellular] + pmet_HMR_0305_REV [cytosol] → (5Z,8Z,11Z)-eicosatrienoyl-CoA [cytosol] + AMP [cytosol] + H+ [cytosol] + PPi [cytosol] | several | - | ACSL3 | -
(reversible) (No3) | 0.0095785 prot_O14975 [extracellular] + pmet_HMR_0305_REV [cytosol] → (5Z,8Z,11Z)-eicosatrienoyl-CoA [cytosol] + AMP [cytosol] + H+ [cytosol] + PPi [cytosol] | several | - | SLC27A2 | -
(reversible) (No4) | 0.0095785 prot_P33121 [extracellular] + pmet_HMR_0305_REV [cytosol] → (5Z,8Z,11Z)-eicosatrienoyl-CoA [cytosol] + AMP [cytosol] + H+ [cytosol] + PPi [cytosol] | several | - | ACSL1 | -
(reversible) (No5) | 0.0095785 prot_Q9ULC5 [extracellular] + pmet_HMR_0305_REV [cytosol] → (5Z,8Z,11Z)-eicosatrienoyl-CoA [cytosol] + AMP [cytosol] + H+ [cytosol] + PPi [cytosol] | several | - | ACSL5 | -
(No2) | 0.00023148 prot_O95573 [extracellular] + pmet_HMR_0305 [cytosol] → ATP [cytosol] + CoA [cytosol] + mead acid [cytosol] | several | - | ACSL3 | -
(No3) | 0.00023148 prot_O14975 [extracellular] + pmet_HMR_0305 [cytosol] → ATP [cytosol] + CoA [cytosol] + mead acid [cytosol] | several | - | SLC27A2 | -
(No4) | 0.00023148 prot_P33121 [extracellular] + pmet_HMR_0305 [cytosol] → ATP [cytosol] + CoA [cytosol] + mead acid [cytosol] | several | - | ACSL1 | -
(No5) | 0.00023148 prot_Q9ULC5 [extracellular] + pmet_HMR_0305 [cytosol] → ATP [cytosol] + CoA [cytosol] + mead acid [cytosol] | several | - | ACSL5 | -
(arm) | AMP + heneicosanoyl-CoA + PPi → pmet_HMR_0309 | cytosol | - | ACSL4 or ACSL3 or SLC27A2 or ACSL1 or ACSL5 | -
(No1) | 0.00023148 prot_O60488 [extracellular] + pmet_HMR_0309 [cytosol] → ATP [cytosol] + CoA [cytosol] + henicosanoic acid [cytosol] | several | - | ACSL4 | -
(reversible) (arm) | ATP + CoA + henicosanoic acid → pmet_HMR_0309_REV | cytosol | - | ACSL4 or ACSL3 or SLC27A2 or ACSL1 or ACSL5 | -
(reversible) (No1) | 0.0095785 prot_O60488 [extracellular] + pmet_HMR_0309_REV [cytosol] → AMP [cytosol] + heneicosanoyl-CoA [cytosol] + PPi [cytosol] | several | - | ACSL4 | -
(reversible) (No2) | 0.0095785 prot_O95573 [extracellular] + pmet_HMR_0309_REV [cytosol] → AMP [cytosol] + heneicosanoyl-CoA [cytosol] + PPi [cytosol] | several | - | ACSL3 | -
(reversible) (No3) | 0.0095785 prot_O14975 [extracellular] + pmet_HMR_0309_REV [cytosol] → AMP [cytosol] + heneicosanoyl-CoA [cytosol] + PPi [cytosol] | several | - | SLC27A2 | -
(reversible) (No4) | 0.0095785 prot_P33121 [extracellular] + pmet_HMR_0309_REV [cytosol] → AMP [cytosol] + heneicosanoyl-CoA [cytosol] + PPi [cytosol] | several | - | ACSL1 | -
(reversible) (No5) | 0.0095785 prot_Q9ULC5 [extracellular] + pmet_HMR_0309_REV [cytosol] → AMP [cytosol] + heneicosanoyl-CoA [cytosol] + PPi [cytosol] | several | - | ACSL5 | -
(No2) | 0.00023148 prot_O95573 [extracellular] + pmet_HMR_0309 [cytosol] → ATP [cytosol] + CoA [cytosol] + henicosanoic acid [cytosol] | several | - | ACSL3 | -
(No3) | 0.00023148 prot_O14975 [extracellular] + pmet_HMR_0309 [cytosol] → ATP [cytosol] + CoA [cytosol] + henicosanoic acid [cytosol] | several | - | SLC27A2 | -
(No4) | 0.00023148 prot_P33121 [extracellular] + pmet_HMR_0309 [cytosol] → ATP [cytosol] + CoA [cytosol] + henicosanoic acid [cytosol] | several | - | ACSL1 | -
(No5) | 0.00023148 prot_Q9ULC5 [extracellular] + pmet_HMR_0309 [cytosol] → ATP [cytosol] + CoA [cytosol] + henicosanoic acid [cytosol] | several | - | ACSL5 | -
(arm) | AMP + docosanoyl-CoA + PPi → pmet_HMR_0313 | cytosol | - | ACSL4 or ACSL3 or SLC27A2 or ACSL1 or ACSL5 | -
(No1) | 0.00023148 prot_O60488 [extracellular] + pmet_HMR_0313 [cytosol] → ATP [cytosol] + behenic acid [cytosol] + CoA [cytosol] | several | - | ACSL4 | -
(reversible) (arm) | ATP + behenic acid + CoA → pmet_HMR_0313_REV | cytosol | - | ACSL4 or ACSL3 or SLC27A2 or ACSL1 or ACSL5 | -
(reversible) (No1) | 0.0095785 prot_O60488 [extracellular] + pmet_HMR_0313_REV [cytosol] → AMP [cytosol] + docosanoyl-CoA [cytosol] + PPi [cytosol] | several | - | ACSL4 | -
(reversible) (No2) | 0.0095785 prot_O95573 [extracellular] + pmet_HMR_0313_REV [cytosol] → AMP [cytosol] + docosanoyl-CoA [cytosol] + PPi [cytosol] | several | - | ACSL3 | -
(reversible) (No3) | 0.0095785 prot_O14975 [extracellular] + pmet_HMR_0313_REV [cytosol] → AMP [cytosol] + docosanoyl-CoA [cytosol] + PPi [cytosol] | several | - | SLC27A2 | -
(reversible) (No4) | 0.0095785 prot_P33121 [extracellular] + pmet_HMR_0313_REV [cytosol] → AMP [cytosol] + docosanoyl-CoA [cytosol] + PPi [cytosol] | several | - | ACSL1 | -
(reversible) (No5) | 0.0095785 prot_Q9ULC5 [extracellular] + pmet_HMR_0313_REV [cytosol] → AMP [cytosol] + docosanoyl-CoA [cytosol] + PPi [cytosol] | several | - | ACSL5 | -
(No2) | 0.00023148 prot_O95573 [extracellular] + pmet_HMR_0313 [cytosol] → ATP [cytosol] + behenic acid [cytosol] + CoA [cytosol] | several | - | ACSL3 | -
(No3) | 0.00023148 prot_O14975 [extracellular] + pmet_HMR_0313 [cytosol] → ATP [cytosol] + behenic acid [cytosol] + CoA [cytosol] | several | - | SLC27A2 | -
(No4) | 0.00023148 prot_P33121 [extracellular] + pmet_HMR_0313 [cytosol] → ATP [cytosol] + behenic acid [cytosol] + CoA [cytosol] | several | - | ACSL1 | -
(No5) | 0.00023148 prot_Q9ULC5 [extracellular] + pmet_HMR_0313 [cytosol] → ATP [cytosol] + behenic acid [cytosol] + CoA [cytosol] | several | - | ACSL5 | -
(arm) | (13Z)-docosenoyl-CoA + AMP + PPi → pmet_HMR_0319 | cytosol | - | ACSL4 or ACSL3 or SLC27A2 or ACSL1 or ACSL5 | -
(No1) | 0.00023148 prot_O60488 [extracellular] + pmet_HMR_0319 [cytosol] → ATP [cytosol] + cis-erucic acid [cytosol] + CoA [cytosol] | several | - | ACSL4 | -
(reversible) (arm) | ATP + cis-erucic acid + CoA → pmet_HMR_0319_REV | cytosol | - | ACSL4 or ACSL3 or SLC27A2 or ACSL1 or ACSL5 | -
(reversible) (No1) | 0.0095785 prot_O60488 [extracellular] + pmet_HMR_0319_REV [cytosol] → (13Z)-docosenoyl-CoA [cytosol] + AMP [cytosol] + PPi [cytosol] | several | - | ACSL4 | -
(reversible) (No2) | 0.0095785 prot_O95573 [extracellular] + pmet_HMR_0319_REV [cytosol] → (13Z)-docosenoyl-CoA [cytosol] + AMP [cytosol] + PPi [cytosol] | several | - | ACSL3 | -
(reversible) (No3) | 0.0095785 prot_O14975 [extracellular] + pmet_HMR_0319_REV [cytosol] → (13Z)-docosenoyl-CoA [cytosol] + AMP [cytosol] + PPi [cytosol] | several | - | SLC27A2 | -
(reversible) (No4) | 0.0095785 prot_P33121 [extracellular] + pmet_HMR_0319_REV [cytosol] → (13Z)-docosenoyl-CoA [cytosol] + AMP [cytosol] + PPi [cytosol] | several | - | ACSL1 | -
(reversible) (No5) | 0.0095785 prot_Q9ULC5 [extracellular] + pmet_HMR_0319_REV [cytosol] → (13Z)-docosenoyl-CoA [cytosol] + AMP [cytosol] + PPi [cytosol] | several | - | ACSL5 | -
(No2) | 0.00023148 prot_O95573 [extracellular] + pmet_HMR_0319 [cytosol] → ATP [cytosol] + cis-erucic acid [cytosol] + CoA [cytosol] | several | - | ACSL3 | -
(No3) | 0.00023148 prot_O14975 [extracellular] + pmet_HMR_0319 [cytosol] → ATP [cytosol] + cis-erucic acid [cytosol] + CoA [cytosol] | several | - | SLC27A2 | -
(No4) | 0.00023148 prot_P33121 [extracellular] + pmet_HMR_0319 [cytosol] → ATP [cytosol] + cis-erucic acid [cytosol] + CoA [cytosol] | several | - | ACSL1 | -
(No5) | 0.00023148 prot_Q9ULC5 [extracellular] + pmet_HMR_0319 [cytosol] → ATP [cytosol] + cis-erucic acid [cytosol] + CoA [cytosol] | several | - | ACSL5 | -
(arm) | (11Z)-docosenoyl-CoA + AMP + PPi → pmet_HMR_0323 | cytosol | - | ACSL4 or ACSL3 or SLC27A2 or ACSL1 or ACSL5 | -
(No1) | 0.00023148 prot_O60488 [extracellular] + pmet_HMR_0323 [cytosol] → ATP [cytosol] + cis-cetoleic acid [cytosol] + CoA [cytosol] | several | - | ACSL4 | -
(reversible) (arm) | ATP + cis-cetoleic acid + CoA → pmet_HMR_0323_REV | cytosol | - | ACSL4 or ACSL3 or SLC27A2 or ACSL1 or ACSL5 | -
(reversible) (No1) | 0.0095785 prot_O60488 [extracellular] + pmet_HMR_0323_REV [cytosol] → (11Z)-docosenoyl-CoA [cytosol] + AMP [cytosol] + PPi [cytosol] | several | - | ACSL4 | -
(reversible) (No2) | 0.0095785 prot_O95573 [extracellular] + pmet_HMR_0323_REV [cytosol] → (11Z)-docosenoyl-CoA [cytosol] + AMP [cytosol] + PPi [cytosol] | several | - | ACSL3 | -
(reversible) (No3) | 0.0095785 prot_O14975 [extracellular] + pmet_HMR_0323_REV [cytosol] → (11Z)-docosenoyl-CoA [cytosol] + AMP [cytosol] + PPi [cytosol] | several | - | SLC27A2 | -

Subsystem: Fatty acid activation (cytosolic)